# Lysine biosynthesis - Arthrobacter sp. QXT-31
KEGG pathway arq00300
Organism: Arthrobacter sp. QXT-31 (Prokaryotes > Bacteria > Actinomycetota > Arthrobacter)
Projected from a reference pathway through KEGG orthologs, so not all of it need apply to this organism.
Class: Metabolism > Amino acid metabolism

Lysine biosynthesis, succinyl-DAP pathway, aspartate => lysine (module M00016, complete in this genome):
Step 1: L-Aspartate => 4-Phospho-L-aspartate. ATP + L-Aspartate <=> ADP + 4-Phospho-L-aspartate (R00480, EC 2.7.2.4). Catalysed by aspartate kinase: BWQ92_07505.
Step 2: 4-Phospho-L-aspartate => L-Aspartate 4-semialdehyde. L-Aspartate 4-semialdehyde + Orthophosphate + NADP+ <=> 4-Phospho-L-aspartate + NADPH + H+ (R02291, EC 1.2.1.11). Catalysed by aspartate-semialdehyde dehydrogenase: BWQ92_16290.
Step 3: L-Aspartate 4-semialdehyde => (2S,4S)-4-Hydroxy-2,3,4,5-tetrahydrodipicolinate. L-Aspartate 4-semialdehyde + Pyruvate <=> (2S,4S)-4-Hydroxy-2,3,4,5-tetrahydrodipicolinate + H2O (R10147, EC 4.3.3.7). Catalysed by 4-hydroxy-tetrahydrodipicolinate synthase: BWQ92_02755, BWQ92_15015, BWQ92_06250, BWQ92_10900.
Step 4: (2S,4S)-4-Hydroxy-2,3,4,5-tetrahydrodipicolinate => 2,3,4,5-Tetrahydrodipicolinate. 2,3,4,5-Tetrahydrodipicolinate + NAD+ + H2O <=> (2S,4S)-4-Hydroxy-2,3,4,5-tetrahydrodipicolinate + NADH + H+ (R04198, EC 1.17.1.8). Catalysed by 4-hydroxy-tetrahydrodipicolinate reductase: BWQ92_02775. Alternatively: 2,3,4,5-Tetrahydrodipicolinate + NADP+ + H2O <=> (2S,4S)-4-Hydroxy-2,3,4,5-tetrahydrodipicolinate + NADPH + H+ (R04199, EC 1.17.1.8). Catalysed by 4-hydroxy-tetrahydrodipicolinate reductase: BWQ92_02775.
Step 5: 2,3,4,5-Tetrahydrodipicolinate => N-Succinyl-2-L-amino-6-oxoheptanedioate. Succinyl-CoA + 2,3,4,5-Tetrahydrodipicolinate + H2O <=> CoA + N-Succinyl-2-L-amino-6-oxoheptanedioate (R04365, EC 2.3.1.117). Catalysed by 2,3,4,5-tetrahydropyridine-2,6-dicarboxylate N-succinyltransferase: BWQ92_17360.
Step 6: N-Succinyl-2-L-amino-6-oxoheptanedioate <=> N-Succinyl-LL-2,6-diaminoheptanedioate. N-Succinyl-LL-2,6-diaminoheptanedioate + 2-Oxoglutarate <=> N-Succinyl-2-L-amino-6-oxoheptanedioate + L-Glutamate (R04475, EC 2.6.1.17). Catalysed by acetylornithine/N-succinyldiaminopimelate aminotransferase: argD (BWQ92_02530); N-succinyldiaminopimelate aminotransferase: BWQ92_19020.
Step 7: N-Succinyl-LL-2,6-diaminoheptanedioate => LL-2,6-Diaminoheptanedioate. N-Succinyl-LL-2,6-diaminoheptanedioate + H2O <=> Succinate + LL-2,6-Diaminoheptanedioate (R02734, EC 3.5.1.18). Catalysed by succinyl-diaminopimelate desuccinylase: BWQ92_17365.
Step 8: LL-2,6-Diaminoheptanedioate <=> meso-2,6-Diaminoheptanedioate (R02735, EC 5.1.1.7). Catalysed by diaminopimelate epimerase: BWQ92_02690.
Step 9: meso-2,6-Diaminoheptanedioate => L-Lysine. meso-2,6-Diaminoheptanedioate <=> L-Lysine + CO2 (R00451, EC 4.1.1.20). Catalysed by diaminopimelate decarboxylase: BWQ92_18410.

Further reactions:
  2-Oxoadipate <=> L-2-Aminoadipate. L-2-Aminoadipate + 2-Oxoglutarate <=> 2-Oxoadipate + L-Glutamate (R01939, EC 2.6.1.39). Catalysed by 2-aminoadipate transaminase: BWQ92_11055.
  meso-2,6-Diaminoheptanedioate => UDP-N-acetylmuramoyl-L-alanyl-gamma-D-glutamyl-meso-2,6-diaminopimelate. ATP + UDP-N-acetylmuramoyl-L-alanyl-D-glutamate + meso-2,6-Diaminoheptanedioate <=> ADP + Orthophosphate + UDP-N-acetylmuramoyl-L-alanyl-gamma-D-glutamyl-meso-2,6-diaminopimelate (R02788, EC 6.3.2.13). Catalysed by UDP-N-acetylmuramoyl-L-alanyl-D-glutamate--2,6-diaminopimelate ligase: BWQ92_02175.
  UDP-N-acetylmuramoyl-L-alanyl-gamma-D-glutamyl-meso-2,6-diaminopimelate => UDP-N-acetylmuramoyl-L-alanyl-D-glutamyl-6-carboxy-L-lysyl-D-alanyl-D-alanine. ATP + UDP-N-acetylmuramoyl-L-alanyl-gamma-D-glutamyl-meso-2,6-diaminopimelate + D-Alanyl-D-alanine <=> ADP + Orthophosphate + UDP-N-acetylmuramoyl-L-alanyl-D-glutamyl-6-carboxy-L-lysyl-D-alanyl-D-alanine (R04617, EC 6.3.2.10). Catalysed by UDP-N-acetylmuramoyl-tripeptide--D-alanyl-D-alanine ligase: BWQ92_02170.
  L-Homoserine <=> L-Aspartate 4-semialdehyde. L-Homoserine + NAD+ <=> L-Aspartate 4-semialdehyde + NADH + H+ (R01773, EC 1.1.1.3). Catalysed by homoserine dehydrogenase: BWQ92_18415.
  L-Homoserine <=> L-Aspartate 4-semialdehyde. L-Homoserine + NADP+ <=> L-Aspartate 4-semialdehyde + NADPH + H+ (R01775, EC 1.1.1.3). Catalysed by homoserine dehydrogenase: BWQ92_18415.

Modules complete in this genome:
  Lysine biosynthesis, succinyl-DAP pathway, aspartate => lysine (M00016)
